PlantCoreMetabolism v1.3.0 (cropsinsilico/tissue-specific-FBA-models): GDP-mannosebiosynthesisII
Organism: an organism or community that the file does not name
4 reactions and 21 genes.

1. 2.7.7.13-RXN:Mannose-1-phosphate guanylyltransferase (2.7.7.13_RXN_c)
   0.65 GTP + H+ + MANNOSE-1P + 0.35 aGTP → 0.35 aPPI + 0.65 PPi + GDP-MANNOSE  (cytoplasm)
   Genes: Glyma.11G223700 or Glyma.18G034400 or Glyma.19G050100 or Glyma.06G186400 or Glyma.04G178400 or Glyma.14G065900 or Glyma.02G250800 or Glyma.11G223500 or Glyma.19G072300

2. PGLUCISOM-RXN:Glucose-6-phosphate isomerase (PGLUCISOM_RXN_c), EC 5.3.1.9
   GLC-6-P ⇌ FRUCTOSE-6P  (cytoplasm)
   Genes: Glyma.06G094300 or Glyma.19G017200 or Glyma.06G093100 or Glyma.14G180500 or Glyma.06G094300 or Glyma.04G092400 or Glyma.06G032500 or Glyma.14G180500 or Glyma.04G092400 or Glyma.06G093100 or Glyma.02G212600 or Glyma.02G212600 or Glyma.04G032600

3. MANNPISOM-RXN:Mannose-6-phosphate isomerase (MANNPISOM_RXN_c), EC 5.3.1.8
   FRUCTOSE-6P ⇌ MANNOSE-6P  (cytoplasm)
   Genes: Glyma.18G296300 or Glyma.08G365900 or Glyma.19G049300 or Glyma.13G045700

4. PGLUCISOM-RXN:Glucose-6-phosphate isomerase (PGLUCISOM_RXN_p), EC 5.3.1.9
   GLC-6-P ⇌ FRUCTOSE-6P  (plastid)
   Genes: Glyma.06G094300 or Glyma.19G017200 or Glyma.06G093100 or Glyma.14G180500 or Glyma.06G094300 or Glyma.04G092400 or Glyma.06G032500 or Glyma.14G180500 or Glyma.04G092400 or Glyma.06G093100 or Glyma.02G212600 or Glyma.02G212600 or Glyma.04G032600

Genes: Glyma.18G296300, Glyma.08G365900, Glyma.19G049300, Glyma.13G045700, Glyma.11G223700, Glyma.18G034400, Glyma.19G050100, Glyma.06G186400, Glyma.04G178400, Glyma.14G065900, Glyma.02G250800, Glyma.11G223500, Glyma.19G072300, Glyma.06G094300, Glyma.19G017200, Glyma.06G093100, Glyma.14G180500, Glyma.04G092400, Glyma.06G032500, Glyma.02G212600, Glyma.04G032600